Cardiolipin Biosynthesis CL(10:0/15:1(9Z)/15:1(11Z)/22:1(11Z)) (PW005036)

Organism: Saccharomyces cerevisiae S288C
Source: YMDB

Reactions of these enzymes among the pathway's metabolites:
1. CDP-DG(16:0/16:0) + Glycerol 3-phosphate => PGP(16:0/16:0) + hydron + Cytidine monophosphate; enzyme: CDP-diacylglycerol--glycerol-3-phosphate 3-phosphatidyltransferase (PGS1)
2. PGP(16:0/16:0) + water => phosphate + PG(16:0/16:0); enzyme: Phosphatidylglycerophosphatase GEP4, mitochondrial (GEP4)
3. PG(16:0/16:0) + CDP-DG(16:0/16:0) => Cytidine monophosphate + Hydrogen Ion + CL(10:0/15:1(9Z)/15:1(11Z)/22:1(11Z)); enzyme: Cardiolipin synthase (CRD1)
4. CL(10:0/15:1(9Z)/15:1(11Z)/22:1(11Z)) => 1-MLCL(0:0/16:0/16:0/16:0); enzyme: Cld1p (N1P9W4)
5. PA(10:0/15:1(9Z)) + Hydrogen Ion + Cytidine triphosphate => Pyrophosphate + CDP-DG(10:0/15:1(9Z)); enzyme: Phosphatidate cytidylyltransferase (CDS1), Phosphatidate cytidylyltransferase, mitochondrial (TAM41)
6. CDP-DG(10:0/15:1(9Z)) + Glycerol 3-phosphate => PGP(16:0/16:0) + Hydrogen Ion + Cytidine monophosphate; enzyme: CDP-diacylglycerol--glycerol-3-phosphate 3-phosphatidyltransferase (PGS1)
7. 2-MLCL(16:0/16:0/16:0/0:0) => CL(10:0/15:1(9Z)/15:1(11Z)/22:1(11Z)); enzyme: Taz1p (N1NWI7)

Proteins:
Probable 1-acyl-sn-glycerol-3-phosphate acyltransferase (SLC1, YDL052C, P33333); Glycerol-3-phosphate O-acyltransferase 1 (GPT1, YBL011W, P32784); Glycerol-3-phosphate O-acyltransferase 2 (GPT2, YKR067W, P36148); Lysophospholipid acyltransferase (ALE1, YOR175C, Q08548); CDP-diacylglycerol--glycerol-3-phosphate 3-phosphatidyltransferase (PGS1, YCL004W, P25578); Phosphatidate cytidylyltransferase (CDS1, YBR029C, P38221); Cardiolipin synthase (CRD1, YDL142C, Q07560); Lipase 5 (TGL5, YOR081C, Q12043); Lipase 4 (TGL4, YKR089C, P36165); Phosphatidylglycerophosphatase GEP4, mitochondrial (GEP4, YHR100C, P38812); Taz1p (N1NWI7); Cld1p (N1P9W4); Mitochondrial distribution and morphology protein 35 (MDM35, YKL053C-A, O60200); Mitochondrial distribution and morphology protein 10 (MDM10, YAL010C, P18409); Maintenance of mitochondrial morphology protein 1 (MMM1, YLL006W, P41800); Mitochondrial distribution and morphology protein 34 (MDM34, YGL219C, P53083); Phosphatidate cytidylyltransferase, mitochondrial (TAM41, YGR046W, P53230); Protein UPS1, mitochondrial (UPS1, YLR193C, Q05776); Lysophosphatidic acid:oleoyl-CoA acyltransferase 1 (LOA1, YPR139C, Q06508); Mitochondrial distribution and morphology protein 12 (MDM12, YOL009C, Q92328)

Metabolites:
Coenzyme A; Glycerol 3-phosphate; Pyrophosphate; LPA(16:0/0:0); Cytidine triphosphate; Palmityl-CoA; Dihydroxyacetone phosphate; Cytidine monophosphate; NADPH; NADP; hexadec-2-enoyl-CoA; palmitoyl-CoA; hydron; water; phosphate; PA(16:0/16:1(9Z)); CL(10:0/15:1(9Z)/15:1(11Z)/22:1(11Z)); 1-MLCL(0:0/16:0/16:0/16:0); 2-MLCL(16:0/16:0/16:0/0:0); CDP-DG(10:0/15:1(9Z)); CDP-DG(16:0/16:0); PA(10:0/15:1(9Z)); PGP(16:0/16:0); PG(16:0/16:0); Glycerone phosphate